One subsystem of C_beijerinckii_13821 (DriesClose/Validation-PaRMMoSaHN), a genome-scale metabolic model of an organism or community that the file does not name: 7 reactions and 9 genes.

- NH3 + Chorismate => H2O + H+ + Pyruvate + Anthranilate in the cytosol. chorismate pyruvate-lyase (amino-accepting; anthranilate-forming) (EC 4.1.3.27), encoded by (EGBHEG_10810 or EGBHEG_22295) and (EGBHEG_10815 or EGBHEG_22290).
- PRPP + Anthranilate => PPi + H+ + N-5-phosphoribosyl-anthranilate in the cytosol. N-(5-Phospho-D-ribosyl)anthranilate:pyrophosphate phosphoribosyl-transferase (EC 2.4.2.18), encoded by EGBHEG_22300.
- N-5-phosphoribosyl-anthranilate <=> 1-(2-carboxyphenylamino)-1-deoxyribulose 5-phosphate in the cytosol. N-(5-Phospho-beta-D-ribosyl)anthranilate ketol-isomerase (EC 5.3.1.24), encoded by EGBHEG_20300.
- H+ + 1-(2-carboxyphenylamino)-1-deoxyribulose 5-phosphate => H2O + CO2 + Indoleglycerol phosphate in the cytosol. 1-(2-Carboxyphenylamino)-1-deoxy-D-ribulose-5-phosphate carboxy-lyase(cyclizing) (EC 4.1.1.48), encoded by EGBHEG_22305.
- Indoleglycerol phosphate <=> indol + Glyceraldehyde3-phosphate in the cytosol. (1S,2R)-1-C-(indol-3-yl)glycerol 3-phosphate D-glyceraldehyde-3-phosphate-lyase (EC 4.2.1.20), encoded by EGBHEG_22315 and EGBHEG_22320.
- L-Serine + indol => H2O + L-Tryptophan in the cytosol. L-serine hydro-lyase (adding indole; L-tryptophan-forming) (EC 4.2.1.20), encoded by EGBHEG_22315 and EGBHEG_22320.
- L-Glutamine + Chorismate => H+ + Pyruvate + L-Glutamate + Anthranilate in the cytosol. Chorismate pyruvate-lyase (amino-accepting) (EC 4.1.3.27), encoded by (EGBHEG_10810 or EGBHEG_22295) and (EGBHEG_10815 or EGBHEG_22290).

Genes: EGBHEG_22315, EGBHEG_22320, EGBHEG_10810, EGBHEG_22295, EGBHEG_10815, EGBHEG_22290, EGBHEG_22300, EGBHEG_22305, EGBHEG_20300

Subsystem: L-tryptophan biosynthesis